One subsystem of Model Exported from COBRA Toolbox (emilpaulitz/PCM), a genome-scale metabolic model of Arabidopsis thaliana: 4 reactions and 6 genes.

1. RuBisCO, EC 4.1.1.39
   O2, oxygen + Ribulose 1,5-bisphosphate + 3 rubisco carboxylation/oxygenation constraint → 2 H+, proton + 3-Phosphoglycerate + 2-Phosphoglycolate  (chloroplast)
   Genes: (rbcL_GeneID:8890518_ribulose and RBCS1A) or (rbcL_GeneID:8890518_ribulose and RBCS3B) or (rbcL_GeneID:8890518_ribulose and RBCS2B) or (rbcL_GeneID:8890518_ribulose and RBCS1B)
   Rhea 36631, 36632; KEGG R03140; MetaNetX MNXR191183

2. 2-phosphoglycolate phosphohydrolase, EC 3.1.3.18
   H2O, water + 2-Phosphoglycolate → Orthophosphate + Glycolate  (chloroplast)
   Genes: lcl_NC_052405.1_prot_XP_008804176.3_1541
   Rhea 14369, 14370; KEGG R01334; MetaNetX MNXR102543

3. D-glycerate:NAD+ 2-oxidoreductase, EC 1.1.1.26, 1.1.1.29, 1.1.1.81
   NADH + Hydroxypyruvate → NAD+ + Glycerate  (chloroplast)
   Rhea 17905, 17906; KEGG R01388; MetaNetX MNXR100325
   Note: Imported from aragem model, gpr from Uniprot

4. GCEA kinase, EC 2.7.1.31
   Adenosine 5-triphosphate + Glycerate → Adenosine 5-diphosphate + H+, proton + 3-Phosphoglycerate  (chloroplast)
   Rhea 23516, 23517; KEGG R01514; MetaNetX MNXR100328

Genes: lcl_NC_052405.1_prot_XP_008804176.3_1541, rbcL_GeneID:8890518_ribulose, RBCS1A, RBCS3B, RBCS2B, RBCS1B

Subsystem: MetaCyc:photorespiration I